Nucleotide Metabolism in an organism or community that the file does not name
Subsystem of 1334_or_mb1_mdr_rdr_dp_mb2_lib_bz_fix (JorgeAEP/JorgeEspejel_MasterThesis), a genome-scale metabolic model of an organism or community that the file does not name. It holds 4 reactions and 4 genes.
The model file names no subsystems; reactions are grouped by the subsystem or pathway that their identifiers have in BiGG, VMH, KEGG or MetaCyc, so a group may be only a fragment of its pathway.

1. Adenylate kinase (Inorganic triphosphate) (ADK2), EC 2.7.4.3
   AMP + Inorganic triphosphate <=> ADP + Diphosphate  (cytosol)
   Genes: BIPGIN_02872 or BIPGIN_04680

2. CTP synthase  NH3 (CTPS1), EC 6.3.4.2
   ATP + Ammonium + UTP => ADP + CTP + 2 H+ + Phosphate  (cytosol)
   Genes: BIPGIN_04632

3. Cytidylate kinase (dCMP,dGTP) (CYTK11_1)
   Cytidine + DGTP <=> CMP + DGDP + H+  (cytosol)

4. 5-Methylcytosine aminohydrolase (MCSNAH), EC 3.5.4.1
   5-Methylcytosine + H2O + H+ => Ammonium + Thymine  (cytosol)
   Genes: BIPGIN_00875